Organism: Bos taurus
Category: Metabolite Pathway / Metabolic
Propagated by homology from SMP0033017

## Description
A triglyceride (TG, triacylglycerol, TAG, or triacylglyceride) is an ester derived from glycerol and three fatty acids. Triglycerides are the main constituents of body fat in humans and other animals, as well as vegetable fat. They are also present in the blood to enable the bidirectional transference of adipose fat and blood glucose from the liver, and are a major component of human skin oils. (Wikipedia) De novo biosynthesis of triglycerides is also known as the phosphatidic acid pathway, and it is mainly associated with the liver and adipose tissue. All membrane-localized enzymes are coloured dark green in the image. First, dihydroxyacetone phosphate (or glycerone phosphate) from glycolysis is used by the cytosolic enzyme glycerol-3-phosphate dehydrogenase [NAD(+)] to synthesize sn-glycerol 3-phosphate. Second, the mitochondrial outer membrane enzyme glycerol-3-phosphate acyltransferase esterifies an acyl-group to the sn-1 position of sn-glycerol 3-phosphate to form 1-acyl-sn-glycerol 3-phosphate (lysophosphatidic acid or LPA). The next three steps are localized to the endoplasmic reticulum membrane. The enzyme 1-acyl-sn-glycerol-3-phosphate acyltransferase converts LPA into phosphatidic acid (1,2-diacyl-sn-glycerol 3-phosphate) by esterifying an acyl-group to the sn-2 position of the glycerol backbone. Next, magnesium-dependent phosphatidate phosphatase catalyzes the conversion of phosphatidic acid into diacylglycerol. Last, the enzyme diacylglycerol O-acyltransferase synthesizes triacylglycerol from diacylglycerol and a fatty acyl-CoA.

## Proteins
Glycerol-3-phosphate dehydrogenase [NAD(+)], cytoplasmic (GPD1, Q5EA88)

## Metabolites
Coenzyme A; DG(18:0/20:4(8Z,11Z,14Z,17Z)/0:0); Dihydroxyacetone phosphate; Eicosadienoyl-CoA; Eicosatetraenoyl-CoA; Glycerol 3-phosphate; Hydrogen Ion; LysoPA(18:0/0:0); NAD; NADH; PA(18:0/20:4(8Z,11Z,14Z,17Z)); Phosphate; Stearoyl-CoA; TG(18:0/20:4(8Z,11Z,14Z,17Z)/20:2(11Z,14Z)); Water

## Reactions among these elements
1. Dihydroxyacetone phosphate + NADH => Glycerol 3-phosphate + NAD; catalyst: Glycerol-3-phosphate dehydrogenase [NAD(+)], cytoplasmic (GPD1)
2. Stearoyl-CoA + Glycerol 3-phosphate => Coenzyme A + LysoPA(18:0/0:0); catalyst: Glycerol-3-phosphate acyltransferase (GNPAT), glycerol-3-phosphate acyltransferase
3. LysoPA(18:0/0:0) + Eicosatetraenoyl-CoA => Coenzyme A + PA(18:0/20:4(8Z,11Z,14Z,17Z)); catalyst: 1-Acyl-sn-glycerol-3-phosphate acyltransferase (AGPAT1)
4. PA(18:0/20:4(8Z,11Z,14Z,17Z)) + Water => DG(18:0/20:4(8Z,11Z,14Z,17Z)/0:0) + Phosphate; catalyst: Phosphatidate phosphatase
5. DG(18:0/20:4(8Z,11Z,14Z,17Z)/0:0) + Eicosadienoyl-CoA => TG(18:0/20:4(8Z,11Z,14Z,17Z)/20:2(11Z,14Z)) + Coenzyme A; catalyst: Diacylglycerol O-acyltransferase

## References
PMID 16305752, PMID 16276094, PMID 11860120, PMID 19393038, PMID 11827942, PMID 12077321

Pathway: De Novo Triacylglycerol Biosynthesis TG(18:0/20:4(8Z,11Z,14Z,17Z)/20:2(11Z,14Z)) (SMP0159393, PW161062)